One subsystem of AGORA2 Staphylococcus aureus M1253, a genome-scale metabolic model of Staphylococcus aureus M1253, version 2.01: 74 reactions and 32 genes.

- N-Acetyl-beta-D-mannosaminyl-1,4-N-acetyl-D- glucosaminyldiphosphoundecaprenol + 45 CDPglycerol <-> 45 CMP + 45 proton + Prenol-45n teichoic acid in the cytosol. CDP-glycerol polyglycerophosphate glycerophosphotransferase, encoded by U7E_RS11265 and unknown gene.
- 45 D-alanine + 45 ATP + Prenol-45n teichoic acid -> 45 AMP + 45 Water + 45 Diphosphate + Prenol-45n teichoic acid-alanine substituted in the cytosol. D-alanine-polyphosphoribitol ligase, encoded by U7E_RS12605 and U7E_RS12610 and U7E_RS12595 and U7E_RS12600.
- Peptidoglycan polymer (n-1 subunits) + Prenol-45n teichoic acid-alanine substituted <-> glycerol teichoic acid (n=45), linked, D-ala substituted + Undecaprenyl phosphate in the cytosol. Teichoic acid D-alanine substituted export, encoded by (U7E_RS11260 or U7E_RS04175) and (U7E_RS11255 or U7E_RS04180).
- UDP-N-acetyl-alpha-D-glucosamine(2-) + Undecaprenyl phosphate -> UMP + Undecaprenyl diphospho N-acetyl-glucosamine in the cytosol. UDP-N-acetylglucosamine:undecaprenylphosphate N-acetylglucosamine -1-phosphate transferase (EC 2.7.8.33), encoded by U7E_RS11795.
- Water + 30 UDP-N-acetyl-D-galactosamine(2-) + 30 UDPglucose <-> minor teichoic acid (acetylgalactosamine glucose phosphate, n=30) + 30 UDP + 30 UMP in the cytosol. Minor teichoic acid synthesis (n=30), no gene assigned.
- 45 UDP-N-acetyl-D-galactosamine(2-) + 45 UDP-D-glucuronate <-> 45 proton + teichuronic acid (GlcA + GalNac, 45 repeating unit) + 45 UDP + 45 UMP in the cytosol. teichuronic acid n=45 unlinked GalNAc-GlcA repeated, encoded by unknown gene and U7E_RS08820 and unknown genes.
- UDP-N-acetylmuramoyl-L-alanyl-gamma-D-glutamyl-L-lysyl-D-alanyl-D-alanine + Undecaprenyl phosphate -> Undecaprenyl-diphospho-N-acetylmuramoyl-L-alanyl-gamma-D-glutamyl-L-lysyl-D-alanyl-D-alanine + UMP in the cytosol. phospho-N-acetylmuramoyl-pentapeptide-transferase (gamma-glutamate) (EC 2.7.8.13), encoded by U7E_RS14140.
- Undecaprenyl-diphospho-N-acetylmuramoyl-L-alanyl-gamma-D-glutamyl-L-lysyl-D-alanyl-D-alanine + UDP-N-acetyl-alpha-D-glucosamine(2-) -> proton + Undecaprenyl-diphospho-N-acetylmuramoyl-(N-acetylglucosamine)-L-alanyl-gamma-D-glutamyl-L-lysyl-D-alanyl-D-alanine + UDP in the cytosol. UDP-N-acetylglucosamine-N-acetylmuramyl-(pentapeptide)pyrophosphoryl-undecaprenol N-acetylglucosamine transferase (EC 2.4.1.227), encoded by U7E_RS15320.
- ATP + Ammonium + Undecaprenyl-diphospho-N-acetylmuramoyl-(N-acetylglucosamine)-L-alanyl-gamma-D-glutamyl-L-lysyl-D-alanyl-D-alanine -> ADP + proton + hydrogenphosphate + Undecaprenyl-diphospho-N-acetylmuramoyl-(N-acetylglucosamine)-L-alanyl-D-isoglutaminyl-L-lysyl-D-alanyl-D-alanine in the cytosol. glutamine synthetase (uaaGgla) (EC 6.3.1.2), encoded by U7E_RS14775.
- Undecaprenyl phosphate + UDP-N-acetylmuramoyl-L-alanyl-D-glutamyl-meso-2,6-diaminopimeloyl-D-alanyl-D-alanine -> Undecaprenyl-diphospho-N-acetylmuramoyl-L-alanyl-D-glutamyl-meso-2,6-diaminopimeloyl-D-alanyl-D-alanine + UMP in the cytosol. phospho-N-acetylmuramoyl-pentapeptide-transferase (meso-2,6-diaminopimelate) (EC 2.7.8.13), encoded by U7E_RS14140.
- UDP-N-acetyl-alpha-D-glucosamine(2-) + Undecaprenyl-diphospho-N-acetylmuramoyl-L-alanyl-D-glutamyl-meso-2,6-diaminopimeloyl-D-alanyl-D-alanine -> proton + Undecaprenyl-diphospho-N-acetylmuramoyl-(N-acetylglucosamine)-L-ala-D-glu-meso-2,6-diaminopimeloyl-D-ala-D-ala + UDP in the cytosol. UDP-N-acetylglucosamine-N-acetylmuramyl-(pentapeptide)pyrophosphoryl-undecaprenol N-acetylglucosamine transferase (EC 2.4.1.227), encoded by U7E_RS15320.
- ATP + Ammonium + Undecaprenyl-diphospho-N-acetylmuramoyl-(N-acetylglucosamine)-L-ala-D-glu-meso-2,6-diaminopimeloyl-D-ala-D-ala -> ADP + proton + hydrogenphosphate + Undecaprenyl-diphospho-N-acetylmuramoyl-(N-acetylglucosamine)-L-alanyl-D-glutaminyl-meso-2,6-diaminopimeloyl-D-alanyl-D-alanine in the cytosol. glutamine synthetase (uaagmda) (EC 6.3.1.2), encoded by U7E_RS14775.
- Peptidoglycan polymer (n-1 subunits) + proton + Undecaprenyl-diphospho-N-acetylmuramoyl-(N-acetylglucosamine)-L-ala-D-glu-meso-2,6-diaminopimeloyl-D-ala-D-ala -> Peptidoglycan polymer (n subunits) + Carbon dioxide + Undecaprenyl diphosphate in the cytosol. Peptidoglycan subunit synthesis, encoded by U7E_RS16815 or U7E_RS15465.
- Water + Undecaprenyl diphosphate -> proton + hydrogenphosphate + Undecaprenyl phosphate in the cytosol. undecaprenyl-diphosphatase (EC 3.6.1.27), encoded by U7E_RS11480.
- Peptidoglycan polymer (n-1 subunits) + Prenol-45n teichoic acid-glucose substituted <-> glycerol teichoic acid (n=45), linked, glucose substituted + Undecaprenyl phosphate in the cytosol. Teichoic acid glucose substituted export, encoded by (U7E_RS04175 or U7E_RS11260) and (U7E_RS04180 or U7E_RS11255).
- Peptidoglycan polymer (n-1 subunits) + Prenol-45n teichoic acid <-> glycerol teichoic acid (n=45), linked, unsubstituted + Undecaprenyl phosphate in the cytosol. Teichoic acid unsubstituted export, encoded by (U7E_RS11255 or U7E_RS04180) and (U7E_RS11260 or U7E_RS04175).
- Prenol-45n teichoic acid + 45 UDPglucose <-> 45 proton + Prenol-45n teichoic acid-glucose substituted + 45 UDP in the cytosol. Polyglycerol-phosphate alpha-glucosyltransferase, encoded by U7E_RS10900 or U7E_RS18250 or U7E_RS10905.
- Acetyl-CoA + D-Glucosamine 1-phosphate -> N-Acetyl-D-glucosamine 1-phosphate + Coenzyme A + proton in the cytosol. glucosamine-1-phosphate N-acetyltransferase (EC 2.3.1.157), encoded by 1158480.3.1297_5_4.peg.
- ATP + Ammonium + Undecaprenyl-diphospho-N-acetylmuramoyl-(N-acetylglucosamine)-L-alanyl-D-glutamyl-L-lysyl-D-alanyl-D-alanine -> ADP + proton + hydrogenphosphate + Undecaprenyl-diphospho-N-acetylmuramoyl-(N-acetylglucosamine)-L-alanyl-D-glutaminyl-L-lysyl-D-alanyl-D-alanine in the cytosol. glutamine synthetase (uaaAgld) (EC 6.3.1.2), encoded by U7E_RS14775.
- Glycerol 3-phosphate + fa6coa,Iso-C16:0 CoA Isohexadecanoyl-CoA <-> 1-hexadecanoyl-sn-glycerol 3-phosphate + Coenzyme A in the cytosol. Hexadecanoyl(palmitoyl)-glycerol-3-phosphate O-acyltransferase, encoded by U7E_RS15000 and U7E_RS14375.
- 1,2-Diisoheptadecanoyl-sn-glycerol + UDPglucose <-> proton + Monoglucosyl-1,2 diisoheptadecanoylglycerol + UDP in the cytosol. isoheptadecanoyl-UDP-glucosyltransferase (monoglucosyl), encoded by U7E_RS13010.
- Monoglucosyl-1,2 diisoheptadecanoylglycerol + UDPglucose <-> Diglucosyl-1,2 diisoheptadecanoylglycerol + proton + UDP in the cytosol. isoheptadecanoyl-UDP-glucosyltransferase (diglucosyl), encoded by U7E_RS13010.
- 24 CDPglycerol + Diglucosyl-1,2 diisoheptadecanoylglycerol <-> 24 CMP + 24 proton + Isoheptadecanoyllipoteichoic acid (n=24), linked, unsubstituted in the cytosol. isoheptadecanoyl-lipoteichoic acid synthesis (n=24), linked, unsubstituted (EC 2.7.8.12), no gene assigned.
- Isoheptadecanoyllipoteichoic acid (n=24), linked, unsubstituted + 24 UDPglucose <-> 24 proton + Isoheptadecanoyllipoteichoic acid (n=24), linked, glucose substituted + 24 UDP in the cytosol. Isoheptadecanoyl-lipoteichoic acid synthesis n=24 linked glucose substituted, encoded by U7E_RS18250 or U7E_RS10905 or U7E_RS10900.
- 24 D-alanine + 24 ATP + Isoheptadecanoyllipoteichoic acid (n=24), linked, unsubstituted -> 24 AMP + 24 Water + Isoheptadecanoyllipoteichoic acid (n=24), linked, D-alanine substituted + 24 Diphosphate in the cytosol. Isoheptadecanoyl-lipoteichoic acid synthesis n=24 unlinked D-alanine substituted, encoded by U7E_RS12610.
- Isoheptadecanoyllipoteichoic acid (n=24), linked, unsubstituted + 24 UDP-N-acetyl-alpha-D-glucosamine(2-) <-> 24 proton + Isoheptadecanoyllipoteichoic acid (n=24), linked, N-acetyl-D-glucosamine + 24 UDP in the cytosol. isoheptadecanoyl-lipoteichoic acid synthesis (n=24), linked, N-acetylglucosamine substituted (EC 2.7.8.-), encoded by U7E_RS11795.
- 1,2-Diisopentadecanoyl-sn-glycerol + UDPglucose <-> proton + Monoglucosyl-1,2 diisopentadecanoylglycerol + UDP in the cytosol. isopentadecanoyl-UDP-glucosyltransferase (monoglucosyl), encoded by U7E_RS13010.
- Monoglucosyl-1,2 diisopentadecanoylglycerol + UDPglucose <-> Diglucosyl-1,2 diisopentadecanoylglycerol + proton + UDP in the cytosol. isopentadecanoyl-UDP-glucosyltransferase (diglucosyl), encoded by U7E_RS13010.
- 1,2-Diisotetradecanoyl-sn-glycerol + UDPglucose <-> proton + Monoglucosyl-1,2 diisotetradecanoylglycerol + UDP in the cytosol. isotetradecanoyl-UDP-glucosyltransferase (monoglucosyl), encoded by U7E_RS13010.
- Monoglucosyl-1,2 diisotetradecanoylglycerol + UDPglucose <-> Diglucosyl-1,2 diisotetradecanoylglycerol + proton + UDP in the cytosol. isotetradecanoyl-UDP-glucosyltransferase (diglucosyl), encoded by U7E_RS13010.
- 1,2-Diisohexadecanoyl-sn-glycerol + UDPglucose <-> proton + Monoglucosyl-1,2 diisohexadecanoylglycerol + UDP in the cytosol. isohexadecanoyl-UDP-glucosyltransferase (monoglucosyl), encoded by U7E_RS13010.
- Monoglucosyl-1,2 diisohexadecanoylglycerol + UDPglucose <-> Diglucosyl-1,2 diisohexadecanoylglycerol + proton + UDP in the cytosol. isohexadecanoyl-UDP-glucosyltransferase (diglucosyl), encoded by U7E_RS13010.
- 1,2-Diacyl-sn-glycerol (ditetradecanoyl, n-C14:0) + UDPglucose <-> proton + Monoglucosyl-1,2 dimyristoylglycerol + UDP in the cytosol. Myristoyl-UDP-glucosyltransferase monoglucosyl, encoded by U7E_RS13010.
- Monoglucosyl-1,2 dimyristoylglycerol + UDPglucose <-> Diglucosyl-1,2 dimyristoylglycerol + proton + UDP in the cytosol. Myristoyl-UDP-glucosyltransferase diglucosyl, encoded by U7E_RS13010.
- D-Glucosamine 1-phosphate <-> D-Glucosamine 6-phosphate in the cytosol. phosphoglucosamine mutase (EC 5.4.2.10), encoded by 1158480.3.284_3.peg or 1158480.3.612_3.peg.
- 1,2-Diacyl-sn-glycerol (dihexadecanoyl, n-C16:0) + UDPglucose <-> proton + Monoglucosyl-1,2 dipalmitoylglycerol + UDP in the cytosol. Palmitoyl-UDP-glucosyltransferase monoglucosyl, encoded by U7E_RS13010.
- Monoglucosyl-1,2 dipalmitoylglycerol + UDPglucose <-> Diglucosyl-1,2 dipalmitoylglycerol + proton + UDP in the cytosol. Palmitoyl-UDP-glucosyltransferase diglucosyl, encoded by U7E_RS13010.
- Glycerol 3-phosphate + Stearoyl-CoA (n-C18:0CoA) -> 1-octadecanoyl-sn-glycerol 3-phosphate + Coenzyme A in the cytosol. Stearoyl-glycerol-3-phosphate O-acyltransferase, encoded by U7E_RS15000 and U7E_RS14375.
- 1,2-Diacyl-sn-glycerol (dioctadecanoyl, n-C18:0) + UDPglucose -> proton + Monoglucosyl-1,2 distearoylglycerol + UDP in the cytosol. Stearoyl-UDP-glucosyltransferase monoglucosyl, encoded by U7E_RS13010.
- Monoglucosyl-1,2 distearoylglycerol + UDPglucose -> Diglucosyl-1,2 distearoylglycerol + proton + UDP in the cytosol. Stearoyl-UDP-glucosyltransferase diglucosyl, encoded by U7E_RS13010.
- 24 CDPglycerol + Diglucosyl-1,2 distearoylglycerol <-> 24 CMP + 24 proton + Stearoyllipoteichoic acid (n=24), linked, unsubstituted in the cytosol. stearoyl-lipoteichoic acid synthesis (n=24), linked, unsubstituted (EC 2.7.8.12), no gene assigned.
- Stearoyllipoteichoic acid (n=24), linked, unsubstituted + 24 UDPglucose <-> 24 proton + Stearoyllipoteichoic acid (n=24), linked, glucose substituted + 24 UDP in the cytosol. Stearoyl-lipoteichoic acsd synthesis n=24 linked glucose substituted, encoded by U7E_RS10905 or U7E_RS18250 or U7E_RS10900.
- 24 D-alanine + 24 ATP + Stearoyllipoteichoic acid (n=24), linked, unsubstituted -> 24 AMP + 24 Water + 24 Diphosphate + Stearoyllipoteichoic acid (n=24), linked, D-alanine substituted in the cytosol. Stearoyl-lipoteichoic acid synthesis n=24 unlinked D-alanine substituted, encoded by U7E_RS12610.
- Stearoyllipoteichoic acid (n=24), linked, unsubstituted + 24 UDP-N-acetyl-alpha-D-glucosamine(2-) <-> 24 proton + Stearoyllipoteichoic acid (n=24), linked, N-acetyl-D-glucosamine + 24 UDP in the cytosol. stearoyl-lipoteichoic acid synthesis (n=24), linked, N-acetylglucosamine substituted (EC 2.7.8.-), encoded by U7E_RS11795.
- Glycerol 3-phosphate + Tetradecanoyl-CoA (n-C14:0CoA) <-> 1-tetradecanoyl-sn-glycerol 3-phosphate + Coenzyme A in the cytosol. Tetradecanoyl-CoA(myristoyl)-glycerol-3-phosphate O-acyltransferase, encoded by U7E_RS14375 and U7E_RS15000.
- 24 CDPglycerol + Diglucosyl-1,2 dianteisoheptadecanoylglycerol <-> Anteisoheptadecanoyllipoteichoic acid (n=24), linked, unsubstituted + 24 CMP + 24 proton in the cytosol. anteisoheptadecanoyl-lipoteichoic acid synthesis (n=24), linked, unsubstituted (EC 2.7.8.12), no gene assigned.
- Anteisoheptadecanoyllipoteichoic acid (n=24), linked, unsubstituted + 24 UDPglucose <-> Anteisoheptadecanoyllipoteichoic acid (n=24), linked, glucose substituted + 24 proton + 24 UDP in the cytosol. Anteisoheptadecanoyl-lipoteichoic acid synthesis n=24 linked glucose substituted, encoded by U7E_RS10900 or U7E_RS10905 or U7E_RS18250.
- Anteisoheptadecanoyllipoteichoic acid (n=24), linked, unsubstituted + 24 D-alanine + 24 ATP -> Anteisoheptadecanoyllipoteichoic acid (n=24), linked, D-alanine substituted + 24 AMP + 24 Water + 24 Diphosphate in the cytosol. Anteisoheptadecanoyl-lipoteichoic acid synthesis n=24 unlinked D-alanine substituted, encoded by U7E_RS12610.
- Anteisoheptadecanoyllipoteichoic acid (n=24), linked, unsubstituted + 24 UDP-N-acetyl-alpha-D-glucosamine(2-) <-> Anteisoheptadecanoyllipoteichoic acid (n=24), linked, N-acetyl-D-glucosamine + 24 proton + 24 UDP in the cytosol. anteisoheptadecanoyl-lipoteichoic acid synthesis (n=24), linked, N-acetylglucosamine substituted (EC 2.7.8.-), encoded by U7E_RS11795.
- Myristoyllipoteichoic acid (n=24), linked, unsubstituted + 24 UDPglucose <-> 24 proton + Myristoyllipoteichoic acid (n=24), linked, glucose substituted + 24 UDP in the cytosol. Myristoyl-lipoteichoic acid synthesis n=24 linked glucose substituted, encoded by U7E_RS10900 or U7E_RS18250 or U7E_RS10905.
- Palmitoyllipoteichoic acid (n=24), linked, unsubstituted + 24 UDPglucose <-> 24 proton + Palmitoyllipoteichoic acid (n=24), linked, glucose substituted + 24 UDP in the cytosol. Palmitoyl-lipoteichoic acid synthesis n=24 linked glucose substituted, encoded by U7E_RS10900 or U7E_RS18250 or U7E_RS10905.
- Anteisopentadecanoyllipoteichoic acid (n=24), linked, unsubstituted + 24 UDPglucose <-> Anteisopentadecanoyllipoteichoic acid (n=24), linked, glucose substituted + 24 proton + 24 UDP in the cytosol. Anteisopentadecanoyl-lipoteichoic acid synthesis n=24 linked glucose substituted, encoded by U7E_RS10905 or U7E_RS18250 or U7E_RS10900.
- Isotetradecanoyllipoteichoic acid (n=24), linked, unsubstituted + 24 UDPglucose <-> 24 proton + Isotetradecanoyllipoteichoic acid (n=24), linked, glucose substituted + 24 UDP in the cytosol. Isotetradecanoyl-lipoteichoic acid synthesis n=24 linked glucose substituted, encoded by U7E_RS10900 or U7E_RS18250 or U7E_RS10905.
- Isopentadecanoyllipoteichoic acid (n=24), linked, unsubstituted + 24 UDPglucose <-> 24 proton + Isopentadecanoyllipoteichoic acid (n=24), linked, glucose substituted + 24 UDP in the cytosol. Isopentadecanoyl-lipoteichoic acid synthesis n=24 linked glucose substituted, encoded by U7E_RS10900 or U7E_RS18250 or U7E_RS10905.
- Isohexadecanoyllipoteichoic acid (n=24), linked, unsubstituted + 24 UDPglucose <-> 24 proton + Isohexadecanoyllipoteichoic acid (n=24), linked, glucose substituted + 24 UDP in the cytosol. Isohexadecanoyl-lipoteichoic acid synthesis n=24 linked glucose substituted, encoded by U7E_RS10900 or U7E_RS10905 or U7E_RS18250.
- 24 D-alanine + 24 ATP + Myristoyllipoteichoic acid (n=24), linked, unsubstituted -> 24 AMP + 24 Water + Myristoyllipoteichoic acid (n=24), linked, D-alanine substituted + 24 Diphosphate in the cytosol. Myristoyl-lipoteichoic acid synthesis n=24 unlinked D-alanine substituted, encoded by U7E_RS12610.
- 24 D-alanine + 24 ATP + Palmitoyllipoteichoic acid (n=24), linked, unsubstituted -> 24 AMP + 24 Water + Palmitoyllipoteichoic acid (n=24), linked, D-alanine substituted + 24 Diphosphate in the cytosol. Palmitoyl-lipoteichoic acid synthesis n=24 unlinked D-alanine substituted, encoded by U7E_RS12610.
- Anteisopentadecanoyllipoteichoic acid (n=24), linked, unsubstituted + 24 D-alanine + 24 ATP -> Anteisopentadecanoyllipoteichoic acid (n=24), linked, D-alanine substituted + 24 AMP + 24 Water + 24 Diphosphate in the cytosol. Anteisopentadecanoyl-lipoteichoic acid synthesis n=24 unlinked D-alanine substituted, encoded by U7E_RS12610.
- 24 D-alanine + 24 ATP + Isotetradecanoyllipoteichoic acid (n=24), linked, unsubstituted -> 24 AMP + 24 Water + Isotetradecanoyllipoteichoic acid (n=24), linked, D-alanine substituted + 24 Diphosphate in the cytosol. Isotetradecanoyl-lipoteichoic acid synthesis n=24 unlinked D-alanine substituted, encoded by U7E_RS12610.
- 24 D-alanine + 24 ATP + Isopentadecanoyllipoteichoic acid (n=24), linked, unsubstituted -> 24 AMP + 24 Water + Isopentadecanoyllipoteichoic acid (n=24), linked, D-alanine substituted + 24 Diphosphate in the cytosol. Isopentadecanoyl-lipoteichoic acid synthesis n=24 unlinked D-alanine substituted, encoded by U7E_RS12610.
- 24 D-alanine + 24 ATP + Isohexadecanoyllipoteichoic acid (n=24), linked, unsubstituted -> 24 AMP + 24 Water + Isohexadecanoyllipoteichoic acid (n=24), linked, D-alanine substituted + 24 Diphosphate in the cytosol. Isohexadecanoyl-lipoteichoic acid synthesis n=24 unlinked D-alanine substituted, encoded by U7E_RS12610.
- Myristoyllipoteichoic acid (n=24), linked, unsubstituted + 24 UDP-N-acetyl-alpha-D-glucosamine(2-) <-> 24 proton + Myristoyllipoteichoic acid (n=24), linked, N-acetyl-D-glucosamine + 24 UDP in the cytosol. myristoyl-lipoteichoic acid synthesis (n=24), linked, N-acetylglucosamine substituted (EC 2.7.8.-), encoded by U7E_RS11795.
- Palmitoyllipoteichoic acid (n=24), linked, unsubstituted + 24 UDP-N-acetyl-alpha-D-glucosamine(2-) <-> 24 proton + Palmitoyllipoteichoic acid (n=24), linked, N-acetyl-D-glucosamine + 24 UDP in the cytosol. palmitoyl-lipoteichoic acid synthesis (n=24), linked, N-acetylglucosamine substituted (EC 2.7.8.-), encoded by U7E_RS11795.
- Anteisopentadecanoyllipoteichoic acid (n=24), linked, unsubstituted + 24 UDP-N-acetyl-alpha-D-glucosamine(2-) <-> Anteisopentadecanoyllipoteichoic acid (n=24), linked, N-acetyl-D-glucosamine + 24 proton + 24 UDP in the cytosol. anteisopentadecanoyl-lipoteichoic acid synthesis (n=24), linked, N-acetylglucosamine substituted (EC 2.7.8.-), encoded by U7E_RS11795.
- Isotetradecanoyllipoteichoic acid (n=24), linked, unsubstituted + 24 UDP-N-acetyl-alpha-D-glucosamine(2-) <-> 24 proton + Isotetradecanoyllipoteichoic acid (n=24), linked, N-acetyl-D-glucosamine + 24 UDP in the cytosol. isotetradecanoyl-lipoteichoic acid synthesis (n=24), linked, N-acetylglucosamine substituted (EC 2.7.8.-), encoded by U7E_RS11795.
- Isopentadecanoyllipoteichoic acid (n=24), linked, unsubstituted + 24 UDP-N-acetyl-alpha-D-glucosamine(2-) <-> 24 proton + Isopentadecanoyllipoteichoic acid (n=24), linked, N-acetyl-D-glucosamine + 24 UDP in the cytosol. isopentadecanoyl-lipoteichoic acid synthesis (n=24), linked, N-acetylglucosamine substituted (EC 2.7.8.-), encoded by U7E_RS11795.
- Isohexadecanoyllipoteichoic acid (n=24), linked, unsubstituted + 24 UDP-N-acetyl-alpha-D-glucosamine(2-) <-> 24 proton + Isohexadecanoyllipoteichoic acid (n=24), linked, N-acetyl-D-glucosamine + 24 UDP in the cytosol. isohexadecanoyl-lipoteichoic acid synthesis (n=24), linked, N-acetylglucosamine substituted (EC 2.7.8.-), encoded by U7E_RS11795.
- proton + Nicotinamide adenine dinucleotide phosphate - reduced + UDP-N-acetyl-3-O-(1-carboxyvinyl)-D-glucosamine -> Nicotinamide adenine dinucleotide phosphate + UDP-N-acetylmuramate in the cytosol. UDP-N-acetylenolpyruvoylglucosamine reductase (EC 1.1.1.158), encoded by U7E_RS11750.
- L-alanine + ATP + UDP-N-acetylmuramate -> ADP + proton + hydrogenphosphate + UDP-N-acetylmuramoyl-L-alanine in the cytosol. UDP-N-acetylmuramoyl-L-alanine synthetase (EC 6.3.2.8), encoded by U7E_RS16865.
- ATP + D-Glutamate + UDP-N-acetylmuramoyl-L-alanine -> ADP + proton + hydrogenphosphate + UDP-N-acetylmuramoyl-L-alanyl-D-glutamate in the cytosol. UDP-N-acetylmuramoyl-L-alanyl-D-glutamate synthetase (EC 6.3.2.9), encoded by U7E_RS14145.
- meso-2,6-Diaminoheptanedioate + ATP + UDP-N-acetylmuramoyl-L-alanyl-D-glutamate -> ADP + proton + hydrogenphosphate + UDP-N-acetylmuramoyl-L-alanyl-D-gamma-glutamyl-meso-2,6-diaminopimelate in the cytosol. UDP-N-acetylmuramoyl-L-alanyl-D-glutamyl-meso-2,6-diaminopimelate synthetase (EC 6.3.2.13), no gene assigned.
- D-Alanyl-D-alanine + ATP + UDP-N-acetylmuramoyl-L-alanyl-D-gamma-glutamyl-meso-2,6-diaminopimelate -> ADP + proton + hydrogenphosphate + UDP-N-acetylmuramoyl-L-alanyl-D-glutamyl-meso-2,6-diaminopimeloyl-D-alanyl-D-alanine in the cytosol. UDP-N-acetylmuramoyl-L-alanyl-D-glutamyl-meso-2,6-diaminopimeloyl-D-alanyl-D-alanine synthetase (EC 6.3.2.15), no gene assigned.
- Farnesyl diphosphate + 8 Isopentenyl diphosphate -> 8 Diphosphate + Undecaprenyl diphosphate in the cytosol. Undecaprenyl diphosphate synthase (EC 2.5.1.31), encoded by U7E_RS14535.
- 2-Octaprenyl-6-methoxy-1,4-benzoquinone + S-Adenosyl-L-methionine -> 2-Octaprenyl-3-methyl-6-methoxy-1,4-benzoquinone + S-Adenosyl-L-homocysteine + proton in the cytosol. URFGTT (EC 2.1.1.-), encoded by 1158480.3.1091_13.peg or 1158480.3.2306_13.peg.

Subsystem: Cell wall biosynthesis